Pathway: 2-Oxocarboxylic acid metabolism - Caldichromatium japonicum
KEGG pathway cjap01210
Organism: Caldichromatium japonicum (Prokaryotes > Bacteria > other Gammaproteobacteria > Caldichromatium)
Derived from the reference map by orthology, which does not show that the pathway is active here.
Class: Pathway map

2-Oxocarboxylic acids, also called 2-oxo acids and alpha-keto acids, are the most elementary set of metabolites that includes pyruvate (2-oxopropanoate), 2-oxobutanoate, oxaloacetate (2-oxosuccinate) and 2-oxoglutarate. This diagram illustrates the architecture of chain extension and modification reaction modules for 2-oxocarboxylic acids. The chain extension module RM001 is a tricarboxylic pathway where acetyl-CoA derived carbon is used to extend the chain length by one. The chain modification modules RM002 (including RM032) and RM033, together with a reductive amination step (RC00006 or RC00036), generate basic and branched-chain amino acids, respectively. The modification module RM030 is used in the biosynthesis of glucosinolates, a class of plant secondary metabolites, for conversion to oxime followed by addition of thio-glucose moiety. Furthermore, the chain extension from 2-oxoadipate to 2-oxosuberate is followed by coenzyme B biosynthesis in methonogenic archaea.

Valine/isoleucine biosynthesis, pyruvate => valine / 2-oxobutanoate => isoleucine (module M00019, complete in this genome):
1) Pyruvate => (S)-2-Acetolactate. (S)-2-Acetolactate + CO2 <=> 2 Pyruvate (R00226, EC 2.2.1.6). Catalysed by acetolactate synthase I/II/III large subunit: ilvB (GWK36_05690), ilvB (GWK36_12995); acetolactate synthase I/III small subunit: ilvN (GWK36_05695).
2) (S)-2-Acetolactate <=> 3-Hydroxy-3-methyl-2-oxobutanoic acid (R05071, EC 1.1.1.86). Catalysed by ketol-acid reductoisomerase: ilvC (GWK36_05700).
3) 3-Hydroxy-3-methyl-2-oxobutanoic acid => (R)-2,3-Dihydroxy-3-methylbutanoate. (R)-2,3-Dihydroxy-3-methylbutanoate + NADP+ <=> 3-Hydroxy-3-methyl-2-oxobutanoic acid + NADPH + H+ (R04440, EC 1.1.1.86). Catalysed by ketol-acid reductoisomerase: ilvC.
  Alternative to steps 2-3: (S)-2-Acetolactate => (R)-2,3-Dihydroxy-3-methylbutanoate. (R)-2,3-Dihydroxy-3-methylbutanoate + NADP+ <=> (S)-2-Acetolactate + NADPH + H+ (R04439, EC 1.1.1.86). Catalysed by ketol-acid reductoisomerase: ilvC.
4) (R)-2,3-Dihydroxy-3-methylbutanoate => 3-Methyl-2-oxobutanoic acid. (R)-2,3-Dihydroxy-3-methylbutanoate <=> 3-Methyl-2-oxobutanoic acid + H2O (R04441, EC 4.2.1.9). Catalysed by dihydroxy-acid dehydratase: ilvD (GWK36_13795).
5) 3-Methyl-2-oxobutanoic acid <=> L-Valine. L-Valine + 2-Oxoglutarate <=> 3-Methyl-2-oxobutanoic acid + L-Glutamate (R01214, EC 2.6.1.42). Catalysed by branched-chain amino acid aminotransferase: GWK36_07010.
6) New starting compound: 2-Oxobutanoate => (S)-2-Aceto-2-hydroxybutanoate. Pyruvate + 2-Oxobutanoate <=> (S)-2-Aceto-2-hydroxybutanoate + CO2 (R08648, EC 2.2.1.6). Catalysed by acetolactate synthase I/II/III large subunit: ilvB; acetolactate synthase I/III small subunit: ilvN.
7) (S)-2-Aceto-2-hydroxybutanoate <=> (R)-3-Hydroxy-3-methyl-2-oxopentanoate (R05069, EC 1.1.1.86). Catalysed by ketol-acid reductoisomerase: ilvC.
8) (R)-3-Hydroxy-3-methyl-2-oxopentanoate => (R)-2,3-Dihydroxy-3-methylpentanoate. (R)-2,3-Dihydroxy-3-methylpentanoate + NADP+ <=> (R)-3-Hydroxy-3-methyl-2-oxopentanoate + NADPH + H+ (R05068, EC 1.1.1.86). Catalysed by ketol-acid reductoisomerase: ilvC.
9) (R)-2,3-Dihydroxy-3-methylpentanoate => (S)-3-Methyl-2-oxopentanoic acid. (R)-2,3-Dihydroxy-3-methylpentanoate <=> (S)-3-Methyl-2-oxopentanoic acid + H2O (R05070, EC 4.2.1.9). Catalysed by dihydroxy-acid dehydratase: ilvD.
10) (S)-3-Methyl-2-oxopentanoic acid <=> L-Isoleucine. L-Isoleucine + 2-Oxoglutarate <=> (S)-3-Methyl-2-oxopentanoic acid + L-Glutamate (R02199, EC 2.6.1.42). Catalysed by branched-chain amino acid aminotransferase: GWK36_07010.

Citrate cycle, first carbon oxidation, oxaloacetate => 2-oxoglutarate (module M00010, complete in this genome):
1) Oxaloacetate + Acetyl-CoA => Citrate. Citrate + CoA <=> Acetyl-CoA + H2O + Oxaloacetate (R00351, EC 2.3.3.1). Catalysed by citrate synthase: GWK36_00240, GWK36_11200.
2) Citrate => Isocitrate. Citrate <=> cis-Aconitate + H2O (R01325, EC 4.2.1.3). Catalysed by aconitate hydratase: acnA (GWK36_10110). Then: Isocitrate <=> cis-Aconitate + H2O (R01900, EC 4.2.1.3). Catalysed by aconitate hydratase: acnA. Alternatively: Citrate <=> Isocitrate (R01324, EC 4.2.1.3). Catalysed by aconitate hydratase: acnA.
3) Isocitrate => 2-Oxoglutarate. Isocitrate + NADP+ <=> Oxalosuccinate + NADPH + H+ (R01899, EC 1.1.1.42). Catalysed by isocitrate dehydrogenase: GWK36_00665. Then: Oxalosuccinate <=> 2-Oxoglutarate + CO2 (R00268, EC 1.1.1.42). Catalysed by isocitrate dehydrogenase: GWK36_00665. Alternatively: Isocitrate + NADP+ <=> 2-Oxoglutarate + CO2 + NADPH + H+ (R00267, EC 1.1.1.42). Catalysed by isocitrate dehydrogenase: GWK36_00665.

Ornithine biosynthesis, glutamate => ornithine (module M00028, complete in this genome):
1) L-Glutamate => N-Acetyl-L-glutamate. Acetyl-CoA + L-Glutamate <=> CoA + N-Acetyl-L-glutamate (R00259, EC 2.3.1.1). Catalysed by glutamate N-acetyltransferase / amino-acid N-acetyltransferase: argJ (GWK36_10705); amino-acid N-acetyltransferase: GWK36_06765.
2) N-Acetyl-L-glutamate => N-Acetyl-L-glutamate 5-phosphate. ATP + N-Acetyl-L-glutamate <=> ADP + N-Acetyl-L-glutamate 5-phosphate (R02649, EC 2.7.2.8). Catalysed by acetylglutamate kinase: argB (GWK36_14455).
3) N-Acetyl-L-glutamate 5-phosphate => N-Acetyl-L-glutamate 5-semialdehyde. N-Acetyl-L-glutamate 5-semialdehyde + Orthophosphate + NADP+ <=> N-Acetyl-L-glutamate 5-phosphate + NADPH + H+ (R03443, EC 1.2.1.38). Catalysed by N-acetyl-gamma-glutamyl-phosphate reductase: GWK36_12250.
4) N-Acetyl-L-glutamate 5-semialdehyde => N-Acetylornithine. N-Acetylornithine + 2-Oxoglutarate <=> N-Acetyl-L-glutamate 5-semialdehyde + L-Glutamate (R02283, EC 2.6.1.11). Catalysed by acetylornithine/N-succinyldiaminopimelate aminotransferase: GWK36_13785.
5) N-Acetylornithine => L-Ornithine. N-Acetylornithine + H2O <=> Acetate + L-Ornithine (R00669, EC 3.5.1.16). Catalysed by acetylornithine deacetylase: argE (GWK36_00815). Alternatively: N-Acetylornithine + L-Glutamate <=> L-Ornithine + N-Acetyl-L-glutamate (R02282, EC 2.3.1.35). Catalysed by glutamate N-acetyltransferase / amino-acid N-acetyltransferase: argJ.

Isoleucine biosynthesis, pyruvate => 2-oxobutanoate (module M00535, complete in this genome):
1) Pyruvate => (R)-2-Methylmalate. Acetyl-CoA + Pyruvate + H2O <=> (R)-2-Methylmalate + CoA (R07399, EC 2.3.3.21). Catalysed by (R)-citramalate synthase: GWK36_14150.
2) (R)-2-Methylmalate => 2-Methylmaleate. (R)-2-Methylmalate <=> 2-Methylmaleate + H2O (R03896, EC 4.2.1.35). Catalysed by 3-isopropylmalate/(R)-2-methylmalate dehydratase large subunit: leuC (GWK36_01120); 3-isopropylmalate/(R)-2-methylmalate dehydratase small subunit: leuD (GWK36_01125).
3) 2-Methylmaleate => D-erythro-3-Methylmalate. 2-Methylmaleate + H2O <=> D-erythro-3-Methylmalate (R03898, EC 4.2.1.35). Catalysed by 3-isopropylmalate/(R)-2-methylmalate dehydratase large subunit: leuC; 3-isopropylmalate/(R)-2-methylmalate dehydratase small subunit: leuD.
4) D-erythro-3-Methylmalate => 2-Oxobutanoate. 2-Oxobutanoate + CO2 + NADH + H+ <=> D-erythro-3-Methylmalate + NAD+ (R00994, EC 1.1.1.85). Catalysed by 3-isopropylmalate dehydrogenase: leuB (GWK36_01130).

Leucine biosynthesis, 2-oxoisovalerate => 2-oxoisocaproate (module M00432, complete in this genome):
1) 3-Methyl-2-oxobutanoic acid + Acetyl-CoA => alpha-Isopropylmalate. alpha-Isopropylmalate + CoA <=> Acetyl-CoA + 3-Methyl-2-oxobutanoic acid + H2O (R01213, EC 2.3.3.13). Catalysed by 2-isopropylmalate synthase: GWK36_14180.
2) alpha-Isopropylmalate => (2R,3S)-3-Isopropylmalate. alpha-Isopropylmalate <=> 2-Isopropylmaleate + H2O (R03968, EC 4.2.1.33). Catalysed by 3-isopropylmalate/(R)-2-methylmalate dehydratase large subunit: leuC; 3-isopropylmalate/(R)-2-methylmalate dehydratase small subunit: leuD. Then: (2R,3S)-3-Isopropylmalate <=> 2-Isopropylmaleate + H2O (R04001, EC 4.2.1.33). Catalysed by 3-isopropylmalate/(R)-2-methylmalate dehydratase large subunit: leuC; 3-isopropylmalate/(R)-2-methylmalate dehydratase small subunit: leuD.
3) (2R,3S)-3-Isopropylmalate => 4-Methyl-2-oxopentanoate. (2R,3S)-3-Isopropylmalate + NAD+ <=> (2S)-2-Isopropyl-3-oxosuccinate + NADH + H+ (R04426, EC 1.1.1.85). Catalysed by 3-isopropylmalate dehydrogenase: leuB. Then: 4-Methyl-2-oxopentanoate + CO2 <=> (2S)-2-Isopropyl-3-oxosuccinate (R01652). Non-enzymatic.

Pyruvate oxidation, pyruvate => acetyl-CoA (module M00307, complete in this genome):
1) Pyruvate + Thiamin diphosphate => 2-(alpha-Hydroxyethyl)thiamine diphosphate. Pyruvate + Thiamin diphosphate <=> 2-(alpha-Hydroxyethyl)thiamine diphosphate + CO2 (R00014, EC 1.2.4.1, 2.2.1.6). Catalysed by pyruvate dehydrogenase E1 component: aceE (GWK36_08085); acetolactate synthase I/II/III large subunit: ilvB; acetolactate synthase I/III small subunit: ilvN.
2) 2-(alpha-Hydroxyethyl)thiamine diphosphate + Enzyme N6-(lipoyl)lysine <=> [Dihydrolipoyllysine-residue acetyltransferase] S-acetyldihydrolipoyllysine + Thiamin diphosphate (R03270, EC 1.2.4.1). Catalysed by pyruvate dehydrogenase E1 component: aceE.
3) [Dihydrolipoyllysine-residue acetyltransferase] S-acetyldihydrolipoyllysine => Acetyl-CoA + Enzyme N6-(dihydrolipoyl)lysine. Acetyl-CoA + Enzyme N6-(dihydrolipoyl)lysine <=> CoA + [Dihydrolipoyllysine-residue acetyltransferase] S-acetyldihydrolipoyllysine (R02569, EC 2.3.1.12). Catalysed by pyruvate dehydrogenase E2 component (dihydrolipoyllysine-residue acetyltransferase): aceF (GWK36_08090).
  Alternative to steps 1-3: Pyruvate => Acetyl-CoA. Pyruvate + CoA + NAD+ <=> Acetyl-CoA + CO2 + NADH + H+ (R00209, EC 1.2.1.104). Catalysed by pyruvate dehydrogenase E1 component: aceE; dihydrolipoyl dehydrogenase: lpdA (GWK36_08095); pyruvate dehydrogenase E2 component (dihydrolipoyllysine-residue acetyltransferase): aceF. Alternatively: 2 Reduced ferredoxin + Acetyl-CoA + CO2 + 2 H+ <=> 2 Oxidized ferredoxin + Pyruvate + CoA (R01196, EC 1.2.7.1). Catalysed by pyruvate-ferredoxin/flavodoxin oxidoreductase: nifJ (GWK36_01245), GWK36_11160. Alternatively: Pyruvate + CoA + Oxidized flavodoxin <=> Acetyl-CoA + CO2 + Reduced flavodoxin (R10866, EC 1.2.8.1). Catalysed by pyruvate-ferredoxin/flavodoxin oxidoreductase: nifJ, GWK36_11160.
4) Enzyme N6-(dihydrolipoyl)lysine => Enzyme N6-(lipoyl)lysine. Enzyme N6-(dihydrolipoyl)lysine + NAD+ <=> Enzyme N6-(lipoyl)lysine + NADH + H+ (R07618, EC 1.8.1.4). Catalysed by dihydrolipoyl dehydrogenase: lpdA.

Further reactions:
  L-Aspartate => 4-Phospho-L-aspartate. ATP + L-Aspartate <=> ADP + 4-Phospho-L-aspartate (R00480, EC 2.7.2.4). Catalysed by aspartate kinase: GWK36_06855.
  4-Phospho-L-aspartate => L-Aspartate 4-semialdehyde. L-Aspartate 4-semialdehyde + Orthophosphate + NADP+ <=> 4-Phospho-L-aspartate + NADPH + H+ (R02291, EC 1.2.1.11). Catalysed by aspartate-semialdehyde dehydrogenase: asd (GWK36_01135).
  Links 2-Oxoglutarate + L-Phenylalanine and L-Glutamate + Phenylpyruvate. L-Phenylalanine + 2-Oxoglutarate <=> Phenylpyruvate + L-Glutamate (R00694, EC 2.6.1.1). Catalysed by aspartate aminotransferase: GWK36_00475.
  Links 2-Oxoglutarate + L-Tyrosine and L-Glutamate + 3-(4-Hydroxyphenyl)pyruvate. L-Tyrosine + 2-Oxoglutarate <=> 3-(4-Hydroxyphenyl)pyruvate + L-Glutamate (R00734, EC 2.6.1.1). Catalysed by aspartate aminotransferase: GWK36_00475.
  2-Oxoglutarate => Succinyl-CoA. 2-Oxoglutarate + CoA + NAD+ <=> Succinyl-CoA + CO2 + NADH + H+ (R08549, EC 1.2.1.105). Catalysed by 2-oxoglutarate dehydrogenase E1 component: GWK36_03725; dihydrolipoyl dehydrogenase: lpdA; 2-oxoglutarate dehydrogenase E2 component (dihydrolipoamide succinyltransferase): odhB (GWK36_03720).
  2-Oxoadipate => Glutaryl-CoA. 2-Oxoadipate + CoA + NAD+ <=> Glutaryl-CoA + CO2 + NADH + H+ (R01933, EC 1.2.1.-). Catalysed by dihydrolipoyl dehydrogenase: lpdA; 2-oxoglutarate dehydrogenase E2 component (dihydrolipoamide succinyltransferase): odhB.
  3-Methyl-2-oxobutanoic acid => 2-Methylpropanoyl-CoA. 3-Methyl-2-oxobutanoic acid + CoA + NAD+ <=> 2-Methylpropanoyl-CoA + CO2 + NADH + H+ (R01210, EC 1.2.1.25). Catalysed by dihydrolipoyl dehydrogenase: lpdA.
  2-Oxobutanoate <=> (S)-2-Aminobutanoate. (S)-2-Aminobutanoate + 2-Oxoglutarate <=> 2-Oxobutanoate + L-Glutamate (R10991, EC 2.6.1.42). Catalysed by branched-chain amino acid aminotransferase: GWK36_07010.
  (S)-3-Methyl-2-oxopentanoic acid => (S)-2-Methylbutanoyl-CoA. (S)-3-Methyl-2-oxopentanoic acid + CoA + NAD+ <=> (S)-2-Methylbutanoyl-CoA + CO2 + NADH + H+ (R03171, EC 1.2.1.25). Catalysed by dihydrolipoyl dehydrogenase: lpdA.
  Oxaloacetate <=> L-Aspartate. L-Aspartate + 2-Oxoglutarate <=> Oxaloacetate + L-Glutamate (R00355, EC 2.6.1.1). Catalysed by aspartate aminotransferase: GWK36_00475.
  alpha-Isopropylmalate => (2R,3S)-3-Isopropylmalate. (2R,3S)-3-Isopropylmalate <=> alpha-Isopropylmalate (R10170, EC 4.2.1.33). Catalysed by 3-isopropylmalate/(R)-2-methylmalate dehydratase large subunit: leuC; 3-isopropylmalate/(R)-2-methylmalate dehydratase small subunit: leuD.
  (2R,3S)-3-Isopropylmalate => 4-Methyl-2-oxopentanoate. (2R,3S)-3-Isopropylmalate + NAD+ <=> 4-Methyl-2-oxopentanoate + CO2 + NADH + H+ (R10052, EC 1.1.1.85). Catalysed by 3-isopropylmalate dehydrogenase: leuB.
  4-Methyl-2-oxopentanoate <=> L-Leucine. L-Leucine + 2-Oxoglutarate <=> 4-Methyl-2-oxopentanoate + L-Glutamate (R01090, EC 2.6.1.42). Catalysed by branched-chain amino acid aminotransferase: GWK36_07010.
  4-Methyl-2-oxopentanoate => 3-Methylbutanoyl-CoA. 4-Methyl-2-oxopentanoate + CoA + NAD+ <=> 3-Methylbutanoyl-CoA + CO2 + NADH + H+ (R01651, EC 1.2.1.25). Catalysed by dihydrolipoyl dehydrogenase: lpdA.
  2-(2'-Methylthio)ethylmalic acid <=> 3-(2'-Methylthio)ethylmalic acid (R08620, EC 4.2.1.170). Catalysed by 3-isopropylmalate/(R)-2-methylmalate dehydratase large subunit: leuC.
  Links 2-Oxo-5-methylthiopentanoic acid and Homomethionine. 2-Oxo-5-methylthiopentanoic acid + L-Amino acid <=> Homomethionine + 2-Oxo acid (R08622, EC 2.6.1.-). Catalysed by branched-chain amino acid aminotransferase: GWK36_07010.
  2-(3'-Methylthio)propylmalic acid <=> 3-(3'-Methylthio)propylmalic acid (R08624, EC 4.2.1.170). Catalysed by 3-isopropylmalate/(R)-2-methylmalate dehydratase large subunit: leuC.
  Links 2-Oxo-6-methylthiohexanoic acid and Dihomomethionine. 2-Oxo-6-methylthiohexanoic acid + L-Amino acid <=> Dihomomethionine + 2-Oxo acid (R08626, EC 2.6.1.-). Catalysed by branched-chain amino acid aminotransferase: GWK36_07010.
  2-(4'-Methylthio)butylmalic acid <=> 3-(4'-Methylthio)butylmalic acid (R08628, EC 4.2.1.170). Catalysed by 3-isopropylmalate/(R)-2-methylmalate dehydratase large subunit: leuC.
  2-(5'-Methylthio)pentylmalic acid <=> 3-(5'-Methylthio)pentylmalic acid (R08634, EC 4.2.1.170). Catalysed by 3-isopropylmalate/(R)-2-methylmalate dehydratase large subunit: leuC.
  2-(6'-Methylthio)hexylmalic acid <=> 3-(6'-Methylthio)hexylmalic acid (R08641, EC 4.2.1.170). Catalysed by 3-isopropylmalate/(R)-2-methylmalate dehydratase large subunit: leuC.
  2-(7'-Methylthio)heptylmalic acid <=> 3-(7'-Methylthio)heptylmalic acid (R08645, EC 4.2.1.170). Catalysed by 3-isopropylmalate/(R)-2-methylmalate dehydratase large subunit: leuC.

Modules complete in this genome:
  Valine/isoleucine biosynthesis, pyruvate => valine / 2-oxobutanoate => isoleucine (M00019)
  Ornithine biosynthesis, glutamate => ornithine (M00028)
  Citrate cycle, first carbon oxidation, oxaloacetate => 2-oxoglutarate (M00010)
  Isoleucine biosynthesis, pyruvate => 2-oxobutanoate (M00535)
  Leucine biosynthesis, 2-oxoisovalerate => 2-oxoisocaproate (M00432)
  Pyruvate oxidation, pyruvate => acetyl-CoA (M00307)
